Thiamine metabolism in Campylobacter jejuni 32488
Subsystem of 1338035.3 (emmamglass/PATHGENN), a genome-scale metabolic model of Campylobacter jejuni 32488. It holds 8 reactions and 9 genes.
The model file names no subsystems; reactions are grouped by the subsystem or pathway that their identifiers have in BiGG, VMH, KEGG or MetaCyc, so a group may be only a fragment of its pathway.
Gene identifiers with a prefix, such as cjz:M635_06545, appear to be sequence matches in KEGG and can belong to other species.

- Toxopyrimidine + 4-Methyl-5--2-hydroxyethyl-thiazole → Thiamin + H2O in the cytosol. Thiamin Hydrolase (EC 3.5.99.2), encoded by cjz:M635_06545.
- Pyruvate + H+ + Glyceraldehyde3-phosphate → 1-deoxy-D-xylulose5-phosphate + CO2 in the cytosol. 1-Deoxy-D-Xylulose-5-Phosphate Synthase (EC 2.2.1.7), encoded by cje:Cj0321.
- ATP + Toxopyrimidine ⇌ ADP + H+ + 4-Amino-5-phosphomethyl-2-methylpyrimidine in the cytosol. Hydroxymethylpyrimidine Kinase (Phosphorylating) (EC 2.7.1.49), encoded by cjz:M635_01115.
- 4-Amino-5-phosphomethyl-2-methylpyrimidine + ATP ⇌ ADP + 4-Amino-2-methyl-5-diphosphomethylpyrimidine in the cytosol. Hydroxymethylpyrimidine Phosphokinase (EC 2.7.4.7), encoded by cjz:M635_01115.
- 4-Methyl-5--2-phosphoethyl-thiazole + 4-Amino-2-methyl-5-diphosphomethylpyrimidine + H+ ⇌ PPi + Thiamine phosphate in the cytosol. Tmp-Ppase (EC 2.5.1.3), encoded by cji:CJSA_1023 or cje:Cj1043c.
- Thiamine phosphate + ATP → TPP + ADP in the cytosol. ATP:thiamin-phosphate phosphotransferase (EC 2.7.4.16), encoded by fin:KQS_13370 or cjz:M635_02990.
- H2O + TPP ⇌ Phosphate + H+ + Thiamine phosphate in the cytosol. Thiamin Diphosphate Phosphohydrolase (EC 3.6.1.15), encoded by psuu:Psuf_007680.
- H2O + Thiamine phosphate → Phosphate + H+ + Thiamin in the cytosol. Rxnqt-4191.D (EC 3.1.3.-, 3.1.3.100, 3.1.3.2), encoded by llm:llmg_1854 or psuu:Psuf_007680.